One subsystem of AGORA2 Streptococcus pneumoniae GA47388, a genome-scale metabolic model of Streptococcus pneumoniae GA47388, version 2.01: 11 reactions and 9 genes.

1. 3,4-Dihydroxy-2-butanone-4-phosphate synthase, EC 4.1.99.12
   D-ribulose 5-phosphate(2-) -> 3,4-dihydroxy-2-butanone 4-phosphate + Formate + H+  (cytosol)
   Genes: 760837.3.161_6.peg

2. riboflavin synthase, EC 2.5.1.9
   4-(1-D-Ribitylamino)-5-aminouracil + 3,4-dihydroxy-2-butanone 4-phosphate -> 6,7-Dimethyl-8-(1-D-ribityl)lumazine + 2 H2O + phosphate  (cytosol)
   Genes: 760837.3.160_8.peg

3. riboflavin synthase, EC 2.5.1.9
   2 6,7-Dimethyl-8-(1-D-ribityl)lumazine -> 4-(1-D-Ribitylamino)-5-aminouracil + Riboflavin  (cytosol)
   Genes: 760837.3.162_10.peg

4. Riboflavin Kinase, EC 2.7.1.26
   ATP + Riboflavin -> ADP + FMN + H+  (cytosol)
   Genes: 760837.3.1199_17_19.peg

5. FMN Adenylyltransferase, EC 2.7.7.2
   ATP + FMN + H+ -> FAD + Diphosphate  (cytosol)
   Genes: 760837.3.1199_17_19.peg

6. diaminohydroxyphosphoribosylaminopryrimidine deaminase (25drapp), EC 3.5.4.26
   2,5-Diamino-6-(ribosylamino)-4-(3H)-pyrimidinone 5-phosphate + H2O + H+ -> 5-Amino-6-(5-phosphoribosylamino)uracil + Ammonium  (cytosol)
   Genes: 760837.3.163_2_5.peg

7. 5-amino-6-(5-phosphoribosylamino)uracil reductase, EC 1.1.1.193
   5-Amino-6-(5-phosphoribosylamino)uracil + H+ + NADPH -> 5-Amino-6-(5-phosphoribitylamino)uracil + NADP+  (cytosol)
   Genes: 760837.3.163_2_5.peg

8. Ferroxidase, EC 1.16.3.1
   4 Fe2+ + 4 H+ + O2 -> 4 Fe3+ + 2 H2O  (cytosol)
   Genes: SPAR96_RS10720

9. GTP cyclohydrolase II, EC 3.5.4.25
   GTP + 3 H2O -> 2,5-Diamino-6-hydroxy-4-(5-phosphoribosylamino)-pyrimidine + Formate + 2 H+ + Diphosphate  (cytosol)
   Genes: 760837.3.161_6.peg

10. diaminohydroxyphosphoribosylaminopyrimidine deaminase, EC 3.5.4.26
   2,5-Diamino-6-hydroxy-4-(5-phosphoribosylamino)-pyrimidine + H2O + H+ -> 5-Amino-6-(5-phosphoribosylamino)uracil + Ammonium  (cytosol)
   Genes: SPAR96_RS04200 and SPAR96_RS04200

11. GTP diphosphokinase, EC 2.7.6.5
   ATP + GTP -> AMP + Guanosine 3-diphosphate 5-triphosphate + H+  (cytosol)
   Genes: SPAR96_RS10985 or SPAR96_RS09015

Subsystem: Vitamin B2 metabolism